Path2Models BMID000000141955: Dioxin degradation
Organism: Helicobacter hepaticus (strain ATCC 51449 / 3B1)
1 reaction.
The model assigns no subsystems; reactions are grouped by the KEGG pathway of their KEGG reaction, so a group may be only a fragment of its pathway. Arrows are two-way because the pipeline did not curate directions.

1. acetaldehyde:NAD+ oxidoreductase (CoA-acetylating), EC 1.2.1.10
   H(+) + NADH(2-) + acetyl-CoA(4-) <=> CoA + acetaldehyde + NAD(+)  (intracellular)